One subsystem of BiGGr 562_45678, a genome-scale metabolic model of Escherichia coli (genome 562.45678): 17 reactions and 18 genes.
The model file names no subsystems; reactions are grouped by the subsystem or pathway that their identifiers have in BiGG, VMH, KEGG or MetaCyc, so a group may be only a fragment of its pathway.

1. allantoinase, EC 3.5.2.5
   1-(5-hydroxy-2-oxo-2,3-dihydroimidazol-4-yl)urea + H2O -> allantoate + hydron  (cytosol)
   Genes: LFMAKBMB_03331

2. Allantoate amidinohydrolase
   allantoate + H2O + 2 hydron -> CO2 + ammonium + (S)-2-ureidoglycine zwitterion  (cytosol)
   Genes: LFMAKBMB_03327
   Rhea 27485

3. ureidoglycine aminohydrolase
   H2O + (S)-2-ureidoglycine zwitterion -> ammonium + (-)-ureidoglycolate  (cytosol)
   Genes: LFMAKBMB_03328
   Rhea 25241

4. Ureidoglycolate hydrolase, EC 3.5.1.116, 3.5.3.19
   H2O + 2 hydron + (-)-ureidoglycolate -> CO2 + glyoxylate + 2 ammonium  (cytosol)
   Genes: LFMAKBMB_03338
   Rhea 19809

5. Cyanate aminohydrolase, EC 4.2.1.104
   cyanate + hydrogencarbonate + 3 hydron -> 2 CO2 + ammonium  (cytosol)
   Genes: LFMAKBMB_03496

6. Carbamate kinase, EC 2.7.2.2
   ATP(4-) + CO2 + ammonium <-> ADP(3-) + carbamoyl phosphate(2-) + 2 hydron  (cytosol)
   Genes: LFMAKBMB_03322

7. NADH:flavorubredoxin oxidoreductase, EC 1.7.1.14
   hydron + NADH(2-) + 2 nitric oxide -> H2O + dinitrogen oxide + NAD(1-)  (cytosol)
   Genes: LFMAKBMB_01098 and LFMAKBMB_01099
   Rhea 29607

8. Nitrate reductase (Ubiquinol-8)
   nitrate [periplasm] + ubiquinol-8 [cytosol] -> H2O [periplasm] + nitrite [periplasm] + ubiquinone-8 [cytosol]
   Genes: LFMAKBMB_02277

9. Nitrite Reductase (Menaquinole-8, periplasm)
   2 hydron [periplasm] + 3 menaquinol-8 [cytosol] + nitrite [periplasm] -> 2 H2O [periplasm] + 3 menaquinone-8 [cytosol] + ammonium [periplasm]
   Genes: LFMAKBMB_04169 and LFMAKBMB_04168 and LFMAKBMB_04167 and LFMAKBMB_04166

10. Nitrite Reductase (Ubiquinole-8, periplasm)
   2 hydron [periplasm] + nitrite [periplasm] + 3 ubiquinol-8 [cytosol] -> 2 H2O [periplasm] + ammonium [periplasm] + 3 ubiquinone-8 [cytosol]
   Genes: LFMAKBMB_04169 and LFMAKBMB_04168 and LFMAKBMB_04167 and LFMAKBMB_04166

11. Nitrate reductase (Menaquinol-8) (periplasm)
   menaquinol-8 [cytosol] + nitrate [periplasm] -> H2O [periplasm] + menaquinone-8 [cytosol] + nitrite [periplasm]
   Genes: (LFMAKBMB_01559 and LFMAKBMB_01562) and LFMAKBMB_01563

12. nitric oxide dioxygenase, EC 1.14.12.17
   NADPH(4-) + 2 nitric oxide + 2 dioxygen -> hydron + NADP(3-) + 2 nitrate  (cytosol)
   Genes: LFMAKBMB_01225
   Rhea 19465

13. nitric oxide dioxygenase, EC 1.14.12.17
   NADH(2-) + 2 nitric oxide + 2 dioxygen -> hydron + NAD(1-) + 2 nitrate  (cytosol)
   Genes: LFMAKBMB_01225
   Rhea 19469

14. 4-(2-Aminoethyl)-1,2-benzenediol:oxygen oxidoreductase(deaminating)(flavin-containing), EC 1.4.3.21, 1.4.3.4, 1.4.9.2
   dopaminium(1+) + H2O + dioxygen -> 3,4-dihydroxyphenylacetaldehyde + hydrogen peroxide + ammonium  (periplasm)
   Genes: LFMAKBMB_02360
   Rhea 27946

15. Tyramine:oxygen oxidoreductase(deaminating)(flavin-containing) (periplasm), EC 1.4.3.21, 1.4.3.22, 1.4.3.4
   H2O + dioxygen + tyraminium -> (4-hydroxyphenyl)acetaldehyde + hydrogen peroxide + ammonium  (periplasm)
   Genes: LFMAKBMB_02360
   Rhea 30591

16. Phenethylamine oxidase, EC 1.4.3.21, 1.4.3.22, 1.4.3.4
   H2O + dioxygen + 2-phenylethanaminium -> hydrogen peroxide + ammonium + phenylacetaldehyde  (periplasm)
   Genes: LFMAKBMB_02360
   Rhea 25265

17. oxamate transcarbamoylase, EC 2.1.3.5
   oxalurate + phosphate -> carbamoyl phosphate(2-) + oxamate  (cytosol)
   Rhea 22984

Subsystem: Nitrogen Metabolism